EMBL GEMs Helicobacter canadensis MIT 98 5491: Cell Envelope Biosynthesis
Organism: Helicobacter canadensis MIT 98 5491
48 reactions and 29 genes.
The model file names no subsystems; reactions are grouped by the subsystem or pathway that their identifiers have in BiGG, VMH, KEGG or MetaCyc, so a group may be only a fragment of its pathway.

reaction | equation | compartment | EC | gene rule | PMID
ALAALAr: D-alanine-D-alanine ligase (reversible) | 2 D-Alanine + ATP <=> ADP + D-Alanyl-D-alanine + H+ + Phosphate | cytosol | 6.3.2.4 | WP_006656520.1 | -
UGMDDS: UDP-N-acetylmuramoyl-L-alanyl-D-glutamyl-meso-2,6-diaminopimeloyl-D-alanyl-D-alanine synthetase | D-Alanyl-D-alanine + ATP + UDP-N-acetylmuramoyl-L-alanyl-D-gamma-glutamyl-meso-2,6-diaminopimelate => ADP + H+ + Phosphate + UDP-N-acetylmuramoyl-L-alanyl-D-glutamyl-meso-2,6-diaminopimeloyl-D-alanyl-D-alanine | cytosol | 6.3.2.10 | WP_006656980.1 | -
PAPPT3: Phospho-N-acetylmuramoyl-pentapeptide-transferase (meso-2,6-diaminopimelate) | Undecaprenyl phosphate + UDP-N-acetylmuramoyl-L-alanyl-D-glutamyl-meso-2,6-diaminopimeloyl-D-alanyl-D-alanine => Undecaprenyl-diphospho-N-acetylmuramoyl-L-alanyl-D-glutamyl-meso-2,6-diaminopimeloyl-D-alanyl-D-alanine + UMP | cytosol | 2.7.8.13 | WP_006656388.1 | -
UAGPT3: UDP-N-acetylglucosamine-N-acetylmuramyl-(pentapeptide)pyrophosphoryl-undecaprenol N-acetylglucosamine transferase | UDP-N-acetyl-D-glucosamine + Undecaprenyl-diphospho-N-acetylmuramoyl-L-alanyl-D-glutamyl-meso-2,6-diaminopimeloyl-D-alanyl-D-alanine => H+ + Undecaprenyl-diphospho-N-acetylmuramoyl-(N-acetylglucosamine)-L-ala-D-glu-meso-2,6-diaminopimeloyl-D-ala-D-ala + UDP | cytosol | 2.4.1.227 | WP_006655676.1 | -
FACOAL120t2pp: Fatty-acid-CoA ligase (dodecanoate transport via vectoral Co-A coupling) | ATP [cytosol] + CoA [cytosol] + Dodecanoate (n-C12:0) [periplasm] + H+ [periplasm] => AMP [cytosol] + Dodecanoyl-CoA (n-C12:0CoA) [cytosol] + H+ [cytosol] + Diphosphate [cytosol] | several | - | WP_006656007.1 | -
FACOAE120: Fatty-acid-CoA thioesterase (dodecanoate) | Dodecanoyl-CoA (n-C12:0CoA) + H2O => CoA + Dodecanoate (n-C12:0) + H+ | cytosol | 3.1.2.2 | - | -
AACPS7: Acyl-[acyl-carrier-protein] synthetase  (n-C12:0) | Acyl carrier protein + ATP + Dodecanoate (n-C12:0) => AMP + Dodecanoyl-ACP (n-C12:0ACP) + Diphosphate | cytosol | 6.2.1. | - | -
3OAS140: 3-oxoacyl-[acyl-carrier-protein] synthase (n-C14:0) | Dodecanoyl-ACP (n-C12:0ACP) + H+ + Malonyl-[acyl-carrier protein] => 3-Oxotetradecanoyl-[acyl-carrier protein] + Acyl carrier protein + CO2 | cytosol | 2.3.1.86 | - | -
3OAR140: 3-oxoacyl-[acyl-carrier-protein] reductase (n-C14:0) | 3-Oxotetradecanoyl-[acyl-carrier protein] + H+ + NADPH <=> (R)-3-Hydroxytetradecanoyl-[acyl-carrier protein] + NADP+ | cytosol | 2.3.1.86 | WP_006656008.1 | -
AACPS2: Acyl-[acyl-carrier-protein] synthetase  (n-C14:1) | Acyl carrier protein + ATP + Tetradecenoate (n-C14:1) => AMP + Diphosphate + Cis-tetradec-7-enoyl-[acyl-carrier protein] (n-C14:1) | cytosol | 6.2.1.20 | - | -
AACPS4: Acyl-[acyl-carrier-protein] synthetase  (n-C16:1) | Acyl carrier protein + ATP + Hexadecenoate (n-C16:1) => AMP + Cis-hexadec-9-enoyl-[acyl-carrier protein] (n-C16:1) + Diphosphate | cytosol | - | - | -
FACOAL140t2pp: Fatty-acid-CoA ligase (tetradecanoate transport via vectoral Co-A coupling) | ATP [cytosol] + CoA [cytosol] + H+ [periplasm] + Tetradecanoate (n-C14:0) [periplasm] => AMP [cytosol] + H+ [cytosol] + Diphosphate [cytosol] + Tetradecanoyl-CoA (n-C14:0CoA) [cytosol] | several | - | WP_006656007.1 | -
FACOAE140: Fatty-acid-CoA thioesterase (tetradecanoate) | H2O + Tetradecanoyl-CoA (n-C14:0CoA) => CoA + H+ + Tetradecanoate (n-C14:0) | cytosol | 3.1.2.2 | WP_006655675.1 | -
FACOAL141t2pp: Fatty-acid-CoA ligase (tetradecenoate transport via vectoral Co-A coupling) | ATP [cytosol] + CoA [cytosol] + H+ [periplasm] + Tetradecenoate (n-C14:1) [periplasm] => AMP [cytosol] + H+ [cytosol] + Diphosphate [cytosol] + Tetradecenoyl-CoA (n-C14:1CoA) [cytosol] | several | - | WP_006656007.1 | -
FACOAE141: Fatty-acid-CoA thioesterase (tetradecenoate) | H2O + Tetradecenoyl-CoA (n-C14:1CoA) => CoA + H+ + Tetradecenoate (n-C14:1) | cytosol | - | - | -
FACOAL160t2pp: Fatty-acid-CoA ligase (hexadecanoate transport via vectoral Co-A coupling) | ATP [cytosol] + CoA [cytosol] + H+ [periplasm] + Hexadecanoate (n-C16:0) [periplasm] => AMP [cytosol] + H+ [cytosol] + Palmitoyl-CoA (n-C16:0CoA) [cytosol] + Diphosphate [cytosol] | several | - | WP_006656007.1 | -
FACOAE160: Fatty-acid-CoA thioesterase (hexadecanoate) | H2O + Palmitoyl-CoA (n-C16:0CoA) => CoA + H+ + Hexadecanoate (n-C16:0) | cytosol | 3.1.2.22 | WP_006655675.1 | -
FACOAL161t2pp: Fatty-acid-CoA ligase (hexadecenoate transport via vectoral Co-A coupling) | ATP [cytosol] + CoA [cytosol] + H+ [periplasm] + Hexadecenoate (n-C16:1) [periplasm] => AMP [cytosol] + H+ [cytosol] + Hexadecenoyl-CoA (n-C16:1CoA) [cytosol] + Diphosphate [cytosol] | several | - | WP_006656007.1 | -
FACOAE161: Fatty-acid-CoA thioesterase (hexadecenoate) | H2O + Hexadecenoyl-CoA (n-C16:1CoA) => CoA + H+ + Hexadecenoate (n-C16:1) | cytosol | - | WP_006655675.1 | -
FACOAL180t2pp: Fatty-acid-CoA ligase (octadecanoate transport via vectoral Co-A coupling) | ATP [cytosol] + CoA [cytosol] + H+ [periplasm] + Octadecanoate (n-C18:0) [periplasm] => AMP [cytosol] + H+ [cytosol] + Diphosphate [cytosol] + Stearoyl-CoA (n-C18:0CoA) [cytosol] | several | - | WP_006656007.1 | -
FACOAL181t2pp: Fatty-acid-CoA ligase (octadecenoate transport via vectoral Co-A coupling) | ATP [cytosol] + CoA [cytosol] + H+ [periplasm] + Octadecenoate (n-C18:1) [periplasm] => AMP [cytosol] + H+ [cytosol] + Octadecenoyl-CoA (n-C18:1CoA) [cytosol] + Diphosphate [cytosol] | several | - | WP_006656007.1 | -
FACOAE181: Fatty-acid-CoA thioesterase (octadecenoate) | H2O + Octadecenoyl-CoA (n-C18:1CoA) => CoA + H+ + Octadecenoate (n-C18:1) | cytosol | - | - | -
FACOAL60t2pp: Fatty-acid-CoA ligase (hexanoate transport via vectoral Co-A coupling) | ATP [cytosol] + CoA [cytosol] + H+ [periplasm] + Hexanoate (n-C6:0) [periplasm] => AMP [cytosol] + H+ [cytosol] + Hexanoyl-CoA (n-C6:0CoA) [cytosol] + Diphosphate [cytosol] | several | - | WP_006656007.1 | -
FACOAE60: Fatty-acid-CoA thioesterase (hexanoate) | H2O + Hexanoyl-CoA (n-C6:0CoA) => CoA + H+ + Hexanoate (n-C6:0) | cytosol | - | - | -
G1PACT: Glucosamine-1-phosphate N-acetyltransferase | Acetyl-CoA + D-Glucosamine 1-phosphate => N-Acetyl-D-glucosamine 1-phosphate + CoA + H+ | cytosol | 2.3.1.157 | WP_006655375.1 or WP_006655683.1 or WP_006656802.1 | -
UAGDP: UDP-N-acetylglucosamine diphosphorylase | N-Acetyl-D-glucosamine 1-phosphate + H+ + UTP => Diphosphate + UDP-N-acetyl-D-glucosamine | cytosol | 2.7.7.23 | WP_006655375.1 or WP_006655683.1 or WP_006656802.1 | -
UAGCVT: UDP-N-acetylglucosamine 1-carboxyvinyltransferase | Phosphoenolpyruvate + UDP-N-acetyl-D-glucosamine => Phosphate + UDP-N-acetyl-3-O-(1-carboxyvinyl)-D-glucosamine | cytosol | 2.5.1.7 | WP_006656436.1 | -
UAPGR: UDP-N-acetylenolpyruvoylglucosamine reductase | H+ + NADPH + UDP-N-acetyl-3-O-(1-carboxyvinyl)-D-glucosamine => NADP+ + UDP-N-acetylmuramate | cytosol | 1.3.1.98 | WP_006655142.1 | -
UAMAS: UDP-N-acetylmuramoyl-L-alanine synthetase | L-Alanine + ATP + UDP-N-acetylmuramate => ADP + H+ + Phosphate + UDP-N-acetylmuramoyl-L-alanine | cytosol | 6.3.2.8 | WP_006656036.1 | -
UAMAGS: UDP-N-acetylmuramoyl-L-alanyl-D-glutamate synthetase | ATP + D-Glutamate + UDP-N-acetylmuramoyl-L-alanine => ADP + H+ + Phosphate + UDP-N-acetylmuramoyl-L-alanyl-D-glutamate | cytosol | 6.3.2.9 | WP_006656389.1 | -
UAAGDS: UDP-N-acetylmuramoyl-L-alanyl-D-glutamyl-meso-2,6-diaminopimelate synthetase | Meso-2,6-Diaminoheptanedioate + ATP + UDP-N-acetylmuramoyl-L-alanyl-D-glutamate => ADP + H+ + Phosphate + UDP-N-acetylmuramoyl-L-alanyl-D-gamma-glutamyl-meso-2,6-diaminopimelate | cytosol | 6.3.2.13 | WP_006656549.1 | -
G1PCTYT: Alpha-D-glucose cytidylyltransferase | CTP + D-Glucose 1-phosphate + H+ <=> Diphosphate + CDP-glucose | cytosol | 2.7.7.33 | WP_006656002.1 | -
CDPGLC46DH: CDP glucose 4 6 dehydratase | CDP-glucose => H2O + CDP-4-dehydro-6-deoxy-D-glucose | cytosol | 4.2.1.45 | - | -
CDP4D6DGLCRx: CDP 4 dehydro 6 deoxyglucose reductase | H+ + NADH + CDP-4-dehydro-6-deoxy-D-glucose => H2O + NAD+ + CDP-4-dehydro-3-6-dideoxy-D-glucose | cytosol | - | - | -
CDPABEQS: CDP abequose synthase | H+ + NADH + CDP-4-dehydro-3-6-dideoxy-D-glucose => NAD+ + CDP-abequose | cytosol | - | - | -
G1PTT: Glucose-1-phosphate thymidylyltransferase | DTTP + D-Glucose 1-phosphate + H+ => DTDPglucose + Diphosphate | cytosol | 2.7.7.24 | WP_006656002.1 or WP_006656705.1 | -
TDPGDH: DTDPglucose 4,6-dehydratase | DTDPglucose => DTDP-4-dehydro-6-deoxy-D-glucose + H2O | cytosol | 4.2.1.46 | WP_006655022.1 or WP_006655966.1 or WP_006655997.1 or WP_006656000.1 or WP_006656990.1 | -
TDPDRE: DTDP-4-dehydrorhamnose 3,5-epimerase | DTDP-4-dehydro-6-deoxy-D-glucose => DTDP-4-dehydro-6-deoxy-L-mannose | cytosol | 5.1.3.13 | WP_006655998.1 | -
TDPDRR: DTDP-4-dehydrorhamnose reductase | DTDP-4-dehydro-6-deoxy-L-mannose + H+ + NADPH => DTDP-L-rhamnose + NADP+ | cytosol | 1.1.1.133 | - | -
GALUi: UTP-glucose-1-phosphate uridylyltransferase (irreversible) | D-Glucose 1-phosphate + H+ + UTP => Diphosphate + UDPglucose | cytosol | 2.7.7.9 | WP_006656438.1 | -
UDPGD: UDPglucose 6-dehydrogenase | H2O + 2 NAD+ + UDPglucose => 3 H+ + 2 NADH + UDP-D-glucuronate | cytosol | 1.1.1.22 | WP_006655747.1 | -
GF6PTA: Glutamine-fructose-6-phosphate transaminase | D-Fructose 6-phosphate + L-Glutamine => D-Glucosamine 6-phosphate + L-Glutamate | cytosol | 2.6.1.16 | WP_006655195.1 | -
PGAMT: Phosphoglucosamine mutase | D-Glucosamine 1-phosphate <=> D-Glucosamine 6-phosphate | cytosol | 5.4.2.10 | WP_006655228.1 | -
GLUR: Glutamate racemase | D-Glutamate <=> L-Glutamate | cytosol | 5.1.1.3 | WP_006655752.1 | -
MAN1PT2: Mannose-1-phosphate guanylyltransferase (GDP) | GDP + H+ + D-Mannose 1-phosphate => GDP-D-mannose + Phosphate | cytosol | 2.7.7.22 | - | -
OACT: O-antigen Acetyl-Transferase | Acetyl-CoA + Undecaprenyl diphosphate galactose-rhamnose-mannose-abequose => CoA + Undecaprenyl diphosphate galactose-rhamnose-mannose-abequose-acetyl | cytosol | - | - | -
UDCPDP: Undecaprenyl-diphosphatase | H2O + Undecaprenyl diphosphate => H+ + Phosphate + Undecaprenyl phosphate | cytosol | - | WP_006655847.1 | -
UPLA4NT: Undecaprenyl phosphate 4-amino-4-deoxy L-arabinose synthase | Undecaprenyl phosphate + Uridine 5''-diphospho-{beta}-4-deoxy-4-amino-L-arabinose => Undecaprenyl phosphate-4-amino-4-deoxy-L-arabinose + UDP | cytosol | - | - | -

Genes: WP_006656008.1, WP_006656520.1, WP_006655675.1, WP_006656007.1, WP_006655375.1, WP_006655683.1, WP_006656802.1, WP_006656002.1, WP_006656705.1, WP_006656438.1, WP_006655195.1, WP_006655752.1, WP_006656388.1, WP_006655228.1, WP_006655998.1, WP_006655022.1, WP_006655966.1, WP_006655997.1, WP_006656000.1, WP_006656990.1, WP_006656549.1, WP_006656436.1, WP_006655676.1, WP_006656389.1, WP_006656036.1, WP_006655142.1, WP_006655847.1, WP_006655747.1, WP_006656980.1